A KEGG organism pathway
Organism: Acinetobacter baumannii AB030 (Prokaryotes > Bacteria > other Gammaproteobacteria > Acinetobacter)
Genes are placed on KEGG's reference pathway by orthology. The organism may not use every step.

[Reaction sequence 1]
1) L-Aspartate => 4-Phospho-L-aspartate. ATP + L-Aspartate <=> ADP + 4-Phospho-L-aspartate (R00480, EC 2.7.2.4). Catalysed by aspartate kinase: IX87_05125.
2) 4-Phospho-L-aspartate => L-Aspartate 4-semialdehyde. L-Aspartate 4-semialdehyde + Orthophosphate + NADP+ <=> 4-Phospho-L-aspartate + NADPH + H+ (R02291, EC 1.2.1.11). Catalysed by aspartate-semialdehyde dehydrogenase: IX87_16705.
3) L-Aspartate 4-semialdehyde => (2S,4S)-4-Hydroxy-2,3,4,5-tetrahydrodipicolinate. L-Aspartate 4-semialdehyde + Pyruvate <=> (2S,4S)-4-Hydroxy-2,3,4,5-tetrahydrodipicolinate + H2O (R10147, EC 4.3.3.7). Catalysed by 4-hydroxy-tetrahydrodipicolinate synthase: IX87_00995, IX87_14145, IX87_15615.
4) (2S,4S)-4-Hydroxy-2,3,4,5-tetrahydrodipicolinate => 2,3,4,5-Tetrahydrodipicolinate. 2,3,4,5-Tetrahydrodipicolinate + NAD+ + H2O <=> (2S,4S)-4-Hydroxy-2,3,4,5-tetrahydrodipicolinate + NADH + H+ (R04198, EC 1.17.1.8). Catalysed by 4-hydroxy-tetrahydrodipicolinate reductase: IX87_14255. Alternatively: 2,3,4,5-Tetrahydrodipicolinate + NADP+ + H2O <=> (2S,4S)-4-Hydroxy-2,3,4,5-tetrahydrodipicolinate + NADPH + H+ (R04199, EC 1.17.1.8). Catalysed by 4-hydroxy-tetrahydrodipicolinate reductase: IX87_14255.
5) 2,3,4,5-Tetrahydrodipicolinate => N-Succinyl-2-L-amino-6-oxoheptanedioate. Succinyl-CoA + 2,3,4,5-Tetrahydrodipicolinate + H2O <=> CoA + N-Succinyl-2-L-amino-6-oxoheptanedioate (R04365, EC 2.3.1.117). Catalysed by 2,3,4,5-tetrahydropyridine-2,6-dicarboxylate N-succinyltransferase: dapD (IX87_09360).
6) N-Succinyl-2-L-amino-6-oxoheptanedioate <=> N-Succinyl-LL-2,6-diaminoheptanedioate. N-Succinyl-LL-2,6-diaminoheptanedioate + 2-Oxoglutarate <=> N-Succinyl-2-L-amino-6-oxoheptanedioate + L-Glutamate (R04475, EC 2.6.1.17). Catalysed by acetylornithine/N-succinyldiaminopimelate aminotransferase: IX87_21165; N-succinyldiaminopimelate aminotransferase: IX87_02865.
7) N-Succinyl-LL-2,6-diaminoheptanedioate => LL-2,6-Diaminoheptanedioate. N-Succinyl-LL-2,6-diaminoheptanedioate + H2O <=> Succinate + LL-2,6-Diaminoheptanedioate (R02734, EC 3.5.1.18). Catalysed by succinyl-diaminopimelate desuccinylase: IX87_10925.
8) LL-2,6-Diaminoheptanedioate <=> meso-2,6-Diaminoheptanedioate (R02735, EC 5.1.1.7). Catalysed by diaminopimelate epimerase: dapF (IX87_09660).
9) meso-2,6-Diaminoheptanedioate => L-Lysine. meso-2,6-Diaminoheptanedioate <=> L-Lysine + CO2 (R00451, EC 4.1.1.20). Catalysed by diaminopimelate decarboxylase: IX87_09665.

[Further reactions]
  meso-2,6-Diaminoheptanedioate => UDP-N-acetylmuramoyl-L-alanyl-gamma-D-glutamyl-meso-2,6-diaminopimelate. ATP + UDP-N-acetylmuramoyl-L-alanyl-D-glutamate + meso-2,6-Diaminoheptanedioate <=> ADP + Orthophosphate + UDP-N-acetylmuramoyl-L-alanyl-gamma-D-glutamyl-meso-2,6-diaminopimelate (R02788, EC 6.3.2.13). Catalysed by UDP-N-acetylmuramoyl-L-alanyl-D-glutamate--2,6-diaminopimelate ligase: IX87_12840.
  UDP-N-acetylmuramoyl-L-alanyl-gamma-D-glutamyl-meso-2,6-diaminopimelate => UDP-N-acetylmuramoyl-L-alanyl-D-glutamyl-6-carboxy-L-lysyl-D-alanyl-D-alanine. ATP + UDP-N-acetylmuramoyl-L-alanyl-gamma-D-glutamyl-meso-2,6-diaminopimelate + D-Alanyl-D-alanine <=> ADP + Orthophosphate + UDP-N-acetylmuramoyl-L-alanyl-D-glutamyl-6-carboxy-L-lysyl-D-alanyl-D-alanine (R04617, EC 6.3.2.10). Catalysed by UDP-N-acetylmuramoyl-tripeptide--D-alanyl-D-alanine ligase: IX87_12835.
  L-Homoserine <=> L-Aspartate 4-semialdehyde. L-Homoserine + NAD+ <=> L-Aspartate 4-semialdehyde + NADH + H+ (R01773, EC 1.1.1.3). Catalysed by homoserine dehydrogenase: IX87_15750, IX87_19445.
  L-Homoserine <=> L-Aspartate 4-semialdehyde. L-Homoserine + NADP+ <=> L-Aspartate 4-semialdehyde + NADPH + H+ (R01775, EC 1.1.1.3). Catalysed by homoserine dehydrogenase: IX87_15750, IX87_19445.

This pathway is Lysine biosynthesis - Acinetobacter baumannii AB030.
KEGG pathway abau00300
Class: Metabolism > Amino acid metabolism

[Modules complete in this genome]
  Lysine biosynthesis, succinyl-DAP pathway, aspartate => lysine (M00016)
